Glycine, serine, alanine, and threonine metabolism in Haemophilus influenzae R2846
Subsystem of AGORA2 Haemophilus influenzae R2846, a genome-scale metabolic model of Haemophilus influenzae R2846, version 2.01. It holds 15 reactions and 17 genes.
Reactions are grouped by the subsystem they have in other AGORA2 strains.

1. aspartate kinase, irreversible (ASPKi)
   L-aspartate + ATP => 4-Phospho-L-aspartate + ADP  (cytoplasm)
   Genes: 262727.7.1121.peg or 262727.7.541.peg

2. aspartate-semialdehyde dehydrogenase (ASAD), EC 1.2.1.11
   L-Aspartate 4-semialdehyde + Nicotinamide adenine dinucleotide phosphate + hydrogenphosphate <=> 4-Phospho-L-aspartate + proton + Nicotinamide adenine dinucleotide phosphate - reduced  (cytoplasm)
   Genes: 262727.7.1730_2.peg or 262727.7.872_2.peg or 262727.7.900_3.peg

3. Choline sulfate sulfohydrolase (CHOLSH), EC 3.1.6.6
   Choline sulfate + Water => Choline + proton + sulfate  (cytoplasm)
   Genes: g.545.peg.1366

4. glycine cleavage complex (GCCb), EC 2.1.2.10
   S-Aminomethyldihydrolipoylprotein + 5,6,7,8-Tetrahydrofolate => Dihydrolipolprotein + 5,10-Methylenetetrahydrofolate + Ammonium  (cytoplasm)
   Genes: g.545.peg.1171

5. glycine-cleavage complex (GCCc), EC 1.8.1.4
   Dihydrolipolprotein + Nicotinamide adenine dinucleotide => proton + Lipoylprotein + Nicotinamide adenine dinucleotide - reduced  (cytoplasm)
   Genes: g.545.peg.1306

6. Glycine Hydroxymethyltransferase, Reversible (GHMT2r), EC 2.1.2.1
   L-serine + 5,6,7,8-Tetrahydrofolate <=> Glycine + Water + 5,10-Methylenetetrahydrofolate  (cytoplasm)
   Genes: 262727.7.1458.peg

7. glycerate dehydrogenase (GLYD), EC 1.1.1.29
   proton + 3-hydroxypyruvate + Nicotinamide adenine dinucleotide - reduced <=> D-glycerate + Nicotinamide adenine dinucleotide  (cytoplasm)
   Genes: g.545.peg.902

8. homoserine dehydrogenase (NADH) (HSDx), EC 1.1.1.3
   L-homoserine + Nicotinamide adenine dinucleotide <=> L-Aspartate 4-semialdehyde + proton + Nicotinamide adenine dinucleotide - reduced  (cytoplasm)
   Genes: 262727.7.541_1.peg

9. homoserine dehydrogenase (NADPH) (HSDy), EC 1.1.1.3
   L-homoserine + Nicotinamide adenine dinucleotide phosphate <=> L-Aspartate 4-semialdehyde + proton + Nicotinamide adenine dinucleotide phosphate - reduced  (cytoplasm)
   Genes: 262727.7.541.peg

10. homoserine kinase (HSK), EC 2.7.1.39
   ATP + L-homoserine => ADP + proton + O-phosphonato-L-homoserine(2-)  (cytoplasm)
   Genes: 262727.7.542_6.peg

11. Threonine Synthase (THRS), EC 4.2.3.1
   Water + O-phosphonato-L-homoserine(2-) => hydrogenphosphate + L-threonine  (cytoplasm)
   Genes: 262727.7.543.peg

12. L-Threonine Deaminase (THRD_L), EC 4.3.1.19
   L-threonine => 2-Oxobutanoate + Ammonium  (cytoplasm)
   Genes: 262727.7.1622_3.peg

13. 3-Phospho-D-glycerateNAD+ 2-oxidoreductase (PGCDr), EC 1.1.1.95
   3-Phospho-D-glycerate + Nicotinamide adenine dinucleotide <=> 3-phosphonatooxypyruvate(3-) + proton + Nicotinamide adenine dinucleotide - reduced  (cytoplasm)
   Genes: 262727.7.119.peg

14. Phosphoserine Transaminase (PSERT), EC 2.6.1.52
   3-phosphonatooxypyruvate(3-) + L-glutamate => 2-Oxoglutarate + O-Phospho-L-serine  (cytoplasm)
   Genes: 262727.7.1194_2.peg

15. Phosphoserine Phosphatase (L-Serine) (PSP_L), EC 3.1.3.3
   Water + O-Phospho-L-serine => hydrogenphosphate + L-serine  (cytoplasm)
   Genes: 262727.7.1324_4.peg

Genes: 262727.7.1730_2.peg, 262727.7.872_2.peg, 262727.7.900_3.peg, 262727.7.1121.peg, 262727.7.541.peg, g.545.peg.1366, g.545.peg.1171, g.545.peg.1306, 262727.7.1458.peg, g.545.peg.902, 262727.7.541_1.peg, 262727.7.542_6.peg, 262727.7.119.peg, 262727.7.1194_2.peg, 262727.7.1324_4.peg, 262727.7.1622_3.peg, 262727.7.543.peg